# Tryptophan metabolism - Pseudomonas sp. VLB120
KEGG pathway psv00380
Organism: Pseudomonas sp. VLB120 (Prokaryotes > Bacteria > other Gammaproteobacteria > Pseudomonas)
Genes are placed on KEGG's reference pathway by orthology. The organism may not use every step.
Only part of this genome's gene assignments is listed here.
Class: Metabolism > Amino acid metabolism

## Reactions
5-Hydroxy-L-tryptophan => Serotonin. 5-Hydroxy-L-tryptophan <=> Serotonin + CO2 (R02701, EC 4.1.1.28). Catalysed by aromatic-L-amino-acid/L-tryptophan decarboxylase: PVLB_10925.
L-Tryptophan => Tryptamine. L-Tryptophan <=> Tryptamine + CO2 (R00685, EC 4.1.1.105, 4.1.1.28). Catalysed by aromatic-L-amino-acid/L-tryptophan decarboxylase: PVLB_10925.
3-Hydroxyanthranilate => Cinnavalininate. 2 3-Hydroxyanthranilate + 4 Oxygen <=> Cinnavalininate + 2 Superoxide + 2 Hydrogen peroxide + 2 H+ (R02670, EC 1.11.1.21, 1.11.1.6). Catalysed by catalase: katE (PVLB_00670), PVLB_10305, PVLB_22795; catalase-peroxidase: PVLB_10990.
(Indol-3-yl)acetamide => Indole-3-acetate. (Indol-3-yl)acetamide + H2O <=> Indole-3-acetate + Ammonia (R03096, EC 3.5.1.4). Catalysed by amidase: PVLB_10215, PVLB_11880.
3-Hydroxykynurenamine => 4,8-Dihydroxyquinoline. 3-Hydroxykynurenamine + Oxygen <=> 4,8-Dihydroxyquinoline + Ammonia + Hydrogen peroxide (R04907, EC 1.4.3.4). Catalysed by monoamine oxidase: PVLB_02265.
2-Oxoadipate => Glutaryl-CoA. 2-Oxoadipate + CoA + NAD+ <=> Glutaryl-CoA + CO2 + NADH + H+ (R01933, EC 1.2.1.-). Catalysed by dihydrolipoyl dehydrogenase: PVLB_16285, PVLB_17465, PVLB_25430; 2-oxoglutarate dehydrogenase E2 component (dihydrolipoamide succinyltransferase): PVLB_16290.
Glutaryl-CoA => Crotonoyl-CoA. Glutaryl-CoA + Electron-transferring flavoprotein <=> Crotonoyl-CoA + Reduced electron-transferring flavoprotein + CO2 (R02488, EC 1.3.8.6). Catalysed by glutaryl-CoA dehydrogenase: PVLB_00900.
Crotonoyl-CoA => (S)-3-Hydroxybutanoyl-CoA. (S)-3-Hydroxybutanoyl-CoA <=> Crotonoyl-CoA + H2O (R03026, EC 4.2.1.17). Catalysed by enoyl-CoA hydratase: PVLB_08685, PVLB_12595, PVLB_26517; 3-hydroxyacyl-CoA dehydrogenase / enoyl-CoA hydratase / 3-hydroxybutyryl-CoA epimerase / enoyl-CoA isomerase: fadB (PVLB_07890).
(S)-3-Hydroxybutanoyl-CoA => Acetoacetyl-CoA. (S)-3-Hydroxybutanoyl-CoA + NAD+ <=> Acetoacetyl-CoA + NADH + H+ (R01975, EC 1.1.1.35). Catalysed by 3-hydroxyacyl-CoA dehydrogenase / enoyl-CoA hydratase / 3-hydroxybutyryl-CoA epimerase / enoyl-CoA isomerase: fadB.
Acetoacetyl-CoA => Acetyl-CoA. 2 Acetyl-CoA <=> CoA + Acetoacetyl-CoA (R00238, EC 2.3.1.16, 2.3.1.9). Catalysed by acetyl-CoA C-acetyltransferase: PVLB_03950, PVLB_08675, PVLB_12665, PVLB_15185, PVLB_22115.
5-Hydroxykynurenine => 5-Hydroxykynurenamine. 5-Hydroxykynurenamine + CO2 <=> 5-Hydroxykynurenine (R04909, EC 4.1.1.28). Catalysed by aromatic-L-amino-acid/L-tryptophan decarboxylase: PVLB_10925.
5-Hydroxykynurenamine => 4,6-Dihydroxyquinoline. 5-Hydroxykynurenamine + H2O + Oxygen <=> 4,6-Dihydroxyquinoline + Ammonia + Hydrogen peroxide + H2O (R04908, EC 1.4.3.4). Catalysed by monoamine oxidase: PVLB_02265.
Serotonin => 5-Hydroxyindoleacetaldehyde. Serotonin + H2O + Oxygen <=> 5-Hydroxyindoleacetaldehyde + Ammonia + Hydrogen peroxide (R02908, EC 1.4.3.4). Catalysed by monoamine oxidase: PVLB_02265.
Tryptamine => Indole-3-acetaldehyde. Tryptamine + H2O + Oxygen <=> Indole-3-acetaldehyde + Ammonia + Hydrogen peroxide (R02173, EC 1.4.3.4). Catalysed by monoamine oxidase: PVLB_02265.
